One subsystem of halo_keggmodel_20 (Halo-GEM), a genome-scale metabolic model of an organism that the file does not name: 8 reactions and 8 genes.

1. naphthalene,NADH:oxygen oxidoreductase (1,2-hydroxylating), EC 1.14.12.12
   NADH + Oxygen + H+ + Naphthalene ⇌ NAD+ + cis-1,2-Dihydronaphthalene-1,2-diol  (system)
   Genes: g1761
   Note: Included by getKEGGModelFromOrganism (using HMMs)

2. naphthalene,NADH:oxygen oxidoreductase (1,2-hydroxylating), EC 1.14.12.12
   NADH + Oxygen + H+ + 1-Methylnaphthalene ⇌ NAD+ + cis-1,2-Dihydroxy-1,2-dihydro-8-methylnaphthalene  (system)
   Genes: g1761
   Note: Included by getKEGGModelFromOrganism (using HMMs)

3. 1-hydroxymethylnaphthalene:NAD+ oxidoreductase, EC 1.1.1.1
   NAD+ + 1-Hydroxymethylnaphthalene ⇌ NADH + H+ + 1-Naphthaldehyde  (system)
   Genes: g0971 or g1067 or g0803 or g0176 or g0814 or g0863 or g1556
   Note: Included by getKEGGModelFromOrganism (using HMMs)

4. (2-naphthyl)methanol:NAD+ oxidoreductase, EC 1.1.1.1
   NAD+ + (2-Naphthyl)methanol ⇌ NADH + H+ + 2-Naphthaldehyde  (system)
   Genes: g0971 or g1067 or g0803 or g0176 or g0814 or g0863 or g1556
   Note: Included by getKEGGModelFromOrganism (using HMMs)

5. naphthalene,NADH:oxygen oxidoreductase (1,2-hydroxylating), EC 1.14.12.12
   NADH + Oxygen + H+ + (2-Naphthyl)methanol ⇌ NAD+ + cis-1,2-Dihydroxy-1,2-dihydro-7-hydroxymethylnaphthalene  (system)
   Genes: g1761
   Note: Included by getKEGGModelFromOrganism (using HMMs)

6. naphthalene,NADH:oxygen oxidoreductase (1,2-hydroxylating), EC 1.14.12.12
   NADH + Oxygen + H+ + 2-Methylnaphthalene ⇌ NAD+ + cis-1,2-Dihydroxy-1,2-dihydro-7-methylnaphthalene  (system)
   Genes: g1761
   Note: Included by getKEGGModelFromOrganism (using HMMs)

7. salicylate,NADH:oxygen oxidoreductase (5-hydroxylating), EC 1.14.13.172
   NADH + Oxygen + H+ + Salicylate ⇌ H2O + NAD+ + 2,5-Dihydroxybenzoate  (system)
   Genes: g1761
   Note: Included by getKEGGModelFromOrganism (using HMMs)

8. salicylate,NADPH:oxygen oxidoreductase (5-hydroxylating), EC 1.14.13.172
   NADPH + Oxygen + H+ + Salicylate ⇌ H2O + NADP+ + 2,5-Dihydroxybenzoate  (system)
   Genes: g1761
   Note: Included by getKEGGModelFromOrganism (using HMMs)

Subsystem: Naphthalene degradation